Methane metabolism in Escherichia coli KD2
Subsystem of AGORA2 Escherichia coli KD2, a genome-scale metabolic model of Escherichia coli KD2, version 2.01. It holds 5 reactions and 6 genes.

1. 6-phospho-3-hexuloisomerase, EC 5.3.1.27
   D-arabino-6-Phospho-hex-3-ulose ⇌ D-Fructose 6-phosphate  (cytosol)
   Genes: WP_000339042.1 or (WP_001149573.1 or ECKD2_RS18030)
   MetaNetX MNXR85335

2. alpha,beta-Dihydroxyethyl-TPP:formaldehyde glycolaldehydetransferase
   alpha,beta-Dihydroxyethyl-ThDP + formaldehyde ⇌ glycerone + proton + Thiamine diphosphate  (cytosol)
   Genes: WP_000006769.1

3. D-Xylulose-5-phosphate:formaldehyde glycolaldehydetransferase
   formaldehyde + D-xylulose 5-phosphate(2-) ⇌ glycerone + Glyceraldehyde 3-phosphate  (cytosol)
   Genes: WP_000006769.1

4. formaldehyde dehydrogenase, EC 1.1.1, 1.1.1.284
   hydroxymethylglutathione + Nicotinamide adenine dinucleotide ⇌ S-formylglutathionate(1-) + proton + Nicotinamide adenine dinucleotide - reduced  (cytosol)
   Genes: WP_000842102.1 or ECKD2_RS20170
   MetaNetX MNXR2062

5. S-(hydroxymethyl)glutathione:NADP+ oxidoreductase, EC 1.1.1.284
   S-(hydroxymethyl)glutathione(1-) + Nicotinamide adenine dinucleotide phosphate ⇌ S-formylglutathionate(1-) + proton + Nicotinamide adenine dinucleotide phosphate - reduced  (cytosol)
   Genes: WP_000842102.1 or ECKD2_RS20170
   MetaNetX MNXR8605